L-rhamnose degradation I in an organism or community that the file does not name
Subsystem of filtered-Reactions.tbl (DriesClose/Validation-PaRMMoSaHN), a genome-scale metabolic model of an organism or community that the file does not name. It holds 4 reactions and 2 genes.

- ATP + L-Lyxulose -> H+ + ADP + L-Xylulose 1-phosphate in the cytosol. ATP:L-xylulose 1-phosphotransferase (EC 2.7.1.5), encoded by KMAKEL_02345.
- L-Xylulose 1-phosphate <-> Glycerone-phosphate + Glycolaldehyde in the cytosol. L-xylulose 1-phosphate glycolaldehyde-lyase (glycerone-phosphate-forming) (EC 4.1.2.19), encoded by KMAKEL_07630.
- L-Rhamnulose 1-phosphate <-> Glycerone-phosphate + L-Lactaldehyde in the cytosol. L-Rhamnulose-1-phosphate lactaldehyde-lyase (EC 4.1.2.19), encoded by KMAKEL_07630.
- ATP + L-Rhamnulose -> H+ + ADP + L-Rhamnulose 1-phosphate in the cytosol. ATP:L-rhamnulose 1-phosphotransferase (EC 2.7.1.5), encoded by KMAKEL_02345.